Campylobacter_jejuni_subsp._jejuni_CF93-6_SEED_model (yw595/SEED): Glutamine, Glutamate, Aspartate and Asparagine Biosynthesis
Organism: Campylobacter jejuni subsp. jejuni
6 reactions and 8 genes.

1. L-Asparagine amidohydrolase (rxn00342), EC 3.5.1.38
   H2O + L-Asparagine → NH3 + L-Aspartate  (cytosol)
   Genes: peg.1023

2. L-Aspartate ammonia-lyase (rxn00347), EC 4.3.1.1
   L-Aspartate ⇌ NH3 + Fumarate  (cytosol)
   Genes: peg.1223

3. L-Aspartate:2-oxoglutarate aminotransferase (rxn00260), EC 2.6.1.1
   2-Oxoglutarate + L-Aspartate ⇌ L-Glutamate + Oxaloacetate  (cytosol)
   Genes: (peg.1287) or (peg.964)

4. L-Glutamate:NADP+ oxidoreductase (transaminating) (rxn00085), EC 1.4.1.13
   NADP + 2 L-Glutamate ⇌ NADPH + 2-Oxoglutarate + L-Glutamine + H+  (cytosol)
   Genes: peg.1001 and peg.1003

5. L-Glutamate:ammonia ligase (ADP-forming) (rxn00187), EC 6.3.1.2
   ATP + NH3 + L-Glutamate → ADP + Phosphate + L-Glutamine + H+  (cytosol)
   Genes: peg.179

6. L-Glutamate racemase (rxn00193), EC 5.1.1.3
   L-Glutamate ⇌ D-Glutamate  (cytosol)
   Genes: peg.1472